One subsystem of 28116.7 (emmamglass/PATHGENN), a genome-scale metabolic model of Bacteroides ovatus: 6 reactions and 13 genes.
The model file names no subsystems; reactions are grouped by the subsystem or pathway that their identifiers have in BiGG, VMH, KEGG or MetaCyc, so a group may be only a fragment of its pathway.
Identifiers like plh:VT85_08435 are KEGG genes, often of other species, which seem to stand in for this genome's matching genes.

1. D-Chiro-Inositol:Nad+ Oxidoreductase, EC 1.1.1.18, 1.1.1.369
   (+)-chiro-inositol + NAD ⇌ (2R,3R,4S,5S,6R)-2,3,4,5,6-pentahydroxycyclohexanone + NADH + H+  (cytosol)
   Genes: plh:VT85_08435 or csc:Csac_2738 or sus:Acid_4014 or gim:F1728_21700 or acac:EYQ97_12205 or gim:F1728_28710 or abae:CL176_02685 or saci:Sinac_5086

2. 1D-myo-Inositol 1-phosphate phosphohydrolase, EC 3.1.3.25
   Inositol 1-phosphate + H2O → Phosphate + L-Inositol  (cytosol)
   Genes: boa:Bovatus_02870

3. 1D-myo-Inositol 4-phosphate phosphohydrolase, EC 3.1.3.25
   Inositol 4-phosphate + H2O → Phosphate + L-Inositol  (cytosol)
   Genes: boa:Bovatus_02870

4. Scyllo-Inositol:Nad+ Oxidoreductase, EC 1.1.1.-, 1.1.1.370
   scyllo-Inositol + NAD ⇌ NADH + H+ + 2-Inosose  (cytosol)
   Genes: psac:PSM36_1243

5. 2,4,6/3,5-Pentahydroxycyclohexanone hydro-lyase, EC 4.2.1.44
   2-Inosose → DKDI + H2O  (cytosol)
   Genes: tez:BKM78_09430 or add:HUW48_22575

6. Inositol-1,3,4,5-Tetrakisphosphate 3-Phosphatase, EC 3.1.3.62
   Inositol 1,3,4,5-tetrakisphosphate + H2O ⇌ Ins(1,4,5)P3 + Phosphate  (cytosol)
   Genes: fmo:C4N19_07540

Genes: plh:VT85_08435, csc:Csac_2738, sus:Acid_4014, gim:F1728_21700, acac:EYQ97_12205, gim:F1728_28710, abae:CL176_02685, saci:Sinac_5086, tez:BKM78_09430, add:HUW48_22575, boa:Bovatus_02870, psac:PSM36_1243, fmo:C4N19_07540

Subsystem: Inositol phosphate metabolism